Fatty acid biosynthesis in Escherichia coli 2749250
Subsystem of AGORA2 Escherichia coli 2749250, a genome-scale metabolic model of Escherichia coli 2749250, version 2.01. It holds 3 reactions and 2 genes.

reaction | equation | compartment | EC | gene rule | PMID
3-Hydroxy-OPC4-CoA :NAD+ Oxidoreductase | 3-Hydroxy-OPC4-CoA + Nicotinamide adenine dinucleotide <-> 3-Oxo-OPC4-CoA + proton + Nicotinamide adenine dinucleotide - reduced | cytosol | - | EC2749250_RS04080 or EC2749250_RS11365 | -
3-Hydroxy-OPC6-CoA:NAD+ Oxidoreductase | 3-Hydroxy-OPC6-CoA + Nicotinamide adenine dinucleotide <-> 3-Oxo-OPC6-CoA + proton + Nicotinamide adenine dinucleotide - reduced | cytosol | - | EC2749250_RS04080 or EC2749250_RS11365 | -
3-Hydroxy-OPC8-CoA:NAD+ Oxidoreductase | 3-Hydroxy-OPC8-CoA + Nicotinamide adenine dinucleotide <-> 3-Oxo-OPC8-CoA + proton + Nicotinamide adenine dinucleotide - reduced | cytosol | - | EC2749250_RS11365 or EC2749250_RS04080 | -